Central Metabolism in an organism or community that the file does not name
Subsystem of iSG676_cb (TrinhLab/ctherm-gem), a genome-scale metabolic model of an organism or community that the file does not name. It holds 3 reactions and 14 genes.
The model file names no subsystems; reactions are grouped by the subsystem or pathway that their identifiers have in BiGG, VMH, KEGG or MetaCyc, so a group may be only a fragment of its pathway.

1. Pyruvate,phosphate dikinase., EC 2.7.9.1
   AMP + H+ + Phosphoenolpyruvate + Diphosphate → ATP + Phosphate + Pyruvate  (cytosol)
   Genes: CLO1313_RS04850

2. Pyruvate-ferredoxin oxidoreductase
   CoA + 2 Ferredoxin (oxidized form 4:2) + Pyruvate → Acetyl-CoA + CO2 + 2 Ferredoxin (reduced form 4:2) + H+  (cytosol)
   Genes: porA or porA or nifJ or CLO1313_RS00130 or CLO1313_RS01950 or CLO1313_RS00120 or CLO1313_RS01940 or CLO1313_RS00115 or CLO1313_RS01935 or CLO1313_RS06860 or CLO1313_RS06870

3. 1,3-propanediol dehydrogenase, EC 1.1.1.202
   3-Hydroxypropanal + H+ + NADH → 1,3-Propanediol + NAD+  (cytosol)
   Genes: CLO1313_RS09240 or CLO1313_RS00860 or CLO1313_RS10800

Genes: CLO1313_RS04850, porA, nifJ, CLO1313_RS00130, CLO1313_RS01950, CLO1313_RS00120, CLO1313_RS01940, CLO1313_RS00115, CLO1313_RS01935, CLO1313_RS06860, CLO1313_RS06870, CLO1313_RS09240, CLO1313_RS00860, CLO1313_RS10800